Glycolysis / Gluconeogenesis in Lactobacillus sp. UMNPBX1
Subsystem of Lactobacillus sp. UMNPBX1 (Tjmoutinho/Lactobacillus), a genome-scale metabolic model of Lactobacillus sp. UMNPBX1. It holds 17 reactions and 23 genes.
The model file names no subsystems; reactions are grouped by the subsystem or pathway that their identifiers have in BiGG, VMH, KEGG or MetaCyc, so a group may be only a fragment of its pathway.

reaction | equation | compartment | EC | gene rule | PMID
ATP:oxaloacetate carboxy-lyase (transphosphorylating;phosphoenolpyruvate-forming) | ATP + Oxaloacetate -> ADP + CO2 + Phosphoenolpyruvate | cytosol | 4.1.1.49 | 2042046_._3_._peg_._577 | -
ITP:oxaloacetate carboxy-lyase (adding ITP; phosphoenolpyruvate-forming) | Oxaloacetate + ITP <-> CO2 + Phosphoenolpyruvate + IDP | cytosol | 4.1.1.32 | 2042046_._3_._peg_._353 | -
ATP:pyruvate 2-O-phosphotransferase | ATP + Pyruvate <-> ADP + Phosphoenolpyruvate + H+ | cytosol | 2.7.1.40 | 2042046_._3_._peg_._372 | -
2-phospho-D-glycerate hydro-lyase (phosphoenolpyruvate-forming) | 2-Phospho-D-glycerate <-> H2O + Phosphoenolpyruvate | cytosol | 4.2.1.11 | 2042046_._3_._peg_._2058 | -
Salicin 6-phosphate glucohydrolase | H2O + Salicin-6P -> beta-D-Glucose 6-phosphate + Saligenin | cytosol | 3.2.1.86 | (2042046_._3_._peg_._1647 or 2042046_._3_._peg_._2062 or 2042046_._3_._peg_._2067 or 2042046_._3_._peg_._2073 or 2042046_._3_._peg_._2074 or 2042046_._3_._peg_._2209 or 2042046_._3_._peg_._839) or (2042046_._3_._peg_._1647 or 2042046_._3_._peg_._2062 or 2042046_._3_._peg_._2067 or 2042046_._3_._peg_._2073 or 2042046_._3_._peg_._2074 or 2042046_._3_._peg_._2209 or 2042046_._3_._peg_._839) | -
beta-D-Glucose 6-phosphate ketol-isomerase | beta-D-Glucose 6-phosphate <-> D-fructose-6-phosphate | cytosol | 5.3.1.9 | 2042046_._3_._peg_._863 | -
alpha-D-Glucose 6-phosphate ketol-isomerase | D-glucose-6-phosphate <-> beta-D-Glucose 6-phosphate | cytosol | 5.1.3.15, 5.3.1.9 | 2042046_._3_._peg_._863 | -
D-Glyceraldehyde-3-phosphate:NAD+ oxidoreductase(phosphorylating) | NAD + Phosphate + Glyceraldehyde3-phosphate <-> NADH + H+ + 1,3-Bisphospho-D-glycerate | cytosol | 1.2.1.12, 1.2.1.59 | 2042046_._3_._peg_._815 | -
ATP:3-phospho-D-glycerate 1-phosphotransferase | ATP + 3-Phosphoglycerate <-> ADP + 1,3-Bisphospho-D-glycerate | cytosol | 2.7.2.3 | 2042046_._3_._peg_._816 | -
GTP:oxaloacetate carboxy-lyase (adding GTP;phosphoenolpyruvate-forming) | Oxaloacetate + GTP -> CO2 + GDP + Phosphoenolpyruvate | cytosol | 4.1.1.32 | 2042046_._3_._peg_._353 | -
(S)-Lactate:NAD+ oxidoreductase | NAD + L-Lactate <-> NADH + Pyruvate + H+ | cytosol | 1.1.1.27 | (2042046_._3_._peg_._1014 or 2042046_._3_._peg_._2000 or 2042046_._3_._peg_._2169) or (2042046_._3_._peg_._1014 or 2042046_._3_._peg_._2000 or 2042046_._3_._peg_._2169) | -
D-glyceraldehyde-3-phosphate aldose-ketose-isomerase | Glyceraldehyde3-phosphate <-> Glycerone-phosphate | cytosol | 5.3.1.1 | 2042046_._3_._peg_._817 | -
Arbutin 6-phosphate glucohydrolase | H2O + Arbutin-6P -> Quinol + beta-D-Glucose 6-phosphate | cytosol | 3.2.1.86 | (2042046_._3_._peg_._1647 or 2042046_._3_._peg_._2062 or 2042046_._3_._peg_._2067 or 2042046_._3_._peg_._2073 or 2042046_._3_._peg_._2074 or 2042046_._3_._peg_._2209 or 2042046_._3_._peg_._839) or (2042046_._3_._peg_._1647 or 2042046_._3_._peg_._2062 or 2042046_._3_._peg_._2067 or 2042046_._3_._peg_._2073 or 2042046_._3_._peg_._2074 or 2042046_._3_._peg_._2209 or 2042046_._3_._peg_._839) | -
2-Phospho-D-glycerate 2,3-phosphomutase | 2-Phospho-D-glycerate <-> 3-Phosphoglycerate | cytosol | 5.4.2.1, 5.4.2.11, 5.4.2.12 | 2042046_._3_._peg_._134 or 2042046_._3_._peg_._31 | -
Ethanol:NAD+ oxidoreductase | NAD + Ethanol <-> NADH + H+ + Acetaldehyde | cytosol | 1.1.1.1, 1.1.1.71 | 2042046_._3_._peg_._564 or 2042046_._3_._peg_._564 | -
alpha-D-Glucose 1-phosphate 1,6-phosphomutase | Glucose-1-phosphate <-> D-glucose-6-phosphate | cytosol | 5.4.2.2, 5.4.2.5 | 2042046_._3_._peg_._1878 | -
D-glucose 1-epimerase | D-Glucose <-> beta-D-Glucose | cytosol | 5.1.3.3 | 2042046_._3_._peg_._1371 | -

Genes: 2042046_._3_._peg_._577, 2042046_._3_._peg_._353, 2042046_._3_._peg_._372, 2042046_._3_._peg_._1647, 2042046_._3_._peg_._2062, 2042046_._3_._peg_._2067, 2042046_._3_._peg_._2073, 2042046_._3_._peg_._2074, 2042046_._3_._peg_._2209, 2042046_._3_._peg_._839, 2042046_._3_._peg_._815, 2042046_._3_._peg_._863, 2042046_._3_._peg_._1014, 2042046_._3_._peg_._2000, 2042046_._3_._peg_._2169, 2042046_._3_._peg_._817, 2042046_._3_._peg_._816, 2042046_._3_._peg_._134, 2042046_._3_._peg_._31, 2042046_._3_._peg_._564, 2042046_._3_._peg_._2058, 2042046_._3_._peg_._1878, 2042046_._3_._peg_._1371